One subsystem of curated_model_2017_09_19_11:19:20 (gulermalaria/iPfal17_curation), a genome-scale metabolic model of an organism or community that the file does not name: 14 reactions and 19 genes.
The model file names no subsystems; reactions are grouped by the subsystem or pathway that their identifiers have in BiGG, VMH, KEGG or MetaCyc, so a group may be only a fragment of its pathway.

1. adenylosuccinate lyase, EC 4.3.2.2
   S 2 5 Amino 1 5 phospho D ribosyl imidazole 4 carboxamidosuccinate ⇌ 5 Amino 1 5 Phospho D ribosyl imidazole 4 carboxamide + Fumarate  (cytoplasm)
   Genes: PFB0295w

2. adenylosuccinate lyase, EC 4.3.2.2
   N6 1 2 Dicarboxyethyl AMP ⇌ AMP + Fumarate  (cytoplasm)
   Genes: PFB0295w

3. 3',5'-cyclic-nucleotide phosphodiesterase, EC 3.1.4.17
   3 5 Cyclic dAMP + H2O → dAMP + H  (cytoplasm)
   Genes: MAL13P1_118 or MAL13P1_119 or PF14_0672 or PFL0475w

4. 3',5'-cyclic-nucleotide phosphodiesterase
   3 5 Cyclic IMP + H2O → H + IMP  (cytoplasm)
   Genes: MAL13P1_118 or MAL13P1_119 or PF14_0672 or PFL0475w

5. IMP dehydrogenase, EC 1.1.1.205
   H2O + IMP + NAD+ → H + Nicotinamide adenine dinucleotide reduced + Xanthosine 5 phosphate  (cytoplasm)
   Genes: PFI1020c

6. GMP synthase (glutamine-hydrolysing), EC 6.3.5.2
   ATP + L_Glutamine + H2O + Xanthosine 5 phosphate → AMP + L_Glutamate + GMP + 2 H + Diphosphate  (cytoplasm)
   Genes: PF10_0123

7. Adenylosuccinate synthase, EC 6.3.4.4
   L_Aspartate + GTP + IMP → N6 1 2 Dicarboxyethyl AMP + GDP + 2 H + Phosphate  (cytoplasm)
   Genes: PF13_0287

8. 3',5'-cyclic-nucleotide phosphodiesterase
   3 5 Cyclic CMP + H2O → CMP + H  (cytoplasm)
   Genes: MAL13P1_118 or MAL13P1_119 or PF14_0672 or PFL0475w

9. CTP synthase, EC 6.3.4.2
   ATP + L_Glutamine + H2O + UTP → ADP + CTP + L_Glutamate + 2 H + Phosphate  (cytoplasm)
   Genes: PF14_0100

10. dihydroorotase, EC 3.5.2.3
   S_Dihydroorotate + H2O ⇌ N Carbamoyl L aspartate + H  (cytoplasm)
   Genes: PF14_0697

11. Orotidine-5'-phosphate decarboxylase, EC 4.1.1.23
   H + Orotidine 5 phosphate → CO2 + UMP  (cytoplasm)
   Genes: PF10_0225

12. orotate phosphoribosyltransferase, EC 2.4.2.10
   Orotidine 5 phosphate + Diphosphate ⇌ Orotate + 5 Phospho alpha D ribose 1 diphosphate  (cytoplasm)
   Genes: PFE0630c

13. aspartate carbamoyltransferase, EC 2.1.3.2
   L_Aspartate + Carbamoyl_phosphate → N Carbamoyl L aspartate + H + Phosphate  (cytoplasm)
   Genes: MAL13P1_221

14. pseudouridylate synthase
   alpha D Ribose 5 phosphate + Uracil ⇌ H2O + Pseudouridine 5 phosphate  (cytoplasm)
   Genes: PF10_0175 or PFB0890c or PFE1080w or PFI0420c or PFI0685w or PFL1350w

Genes: PFB0295w, PFI1020c, MAL13P1_118, MAL13P1_119, PF14_0672, PFL0475w, PF13_0287, PF10_0123, PF14_0100, PF14_0697, PF10_0225, PFE0630c, MAL13P1_221, PF10_0175, PFB0890c, PFE1080w, PFI0420c, PFI0685w, PFL1350w

Subsystem: Purine and Pyrimidine Biosynthesis